Bacteroides_SEED_model (alejandrocs98/masters-thesis): Fatty acid biosynthesis
Organism: an organism or community that the file does not name
27 reactions and 23 genes.
The model file names no subsystems; reactions are grouped by the subsystem or pathway that their identifiers have in BiGG, VMH, KEGG or MetaCyc, so a group may be only a fragment of its pathway.

1. Dodecanoyl acyl carrier protein malonyl CoA C acyltransferasedecarboxylating oxoacyl and enoyl reducing, EC 1.3.1.9, 2.3.1.86
   NADH + 2 H+ + (2E)-Dodecenoyl-[acp] → NAD + Dodecanoyl-ACP  (cytosol_0)
   Genes: BcWH2_01982

2. dodecanoyl acyl carrier protein malonyl acyl carrier protein C acyltransferase decarboxylating, EC 2.3.1.179, 2.3.1.180, 2.3.1.41
   Dodecanoyl-ACP + Malonyl-acyl-carrierprotein- → CO2 + 3-oxotetradecanoyl-acp + ACP  (cytosol_0)
   Genes: ((BcWH2_04770 or BcWH2_01476 or BcWH2_02639) and (BcWH2_02138 or BcWH2_02136 or BcWH2_00346)) or (BcWH2_05290 or BcWH2_02130) or BcWH2_05259

3. 3R 3 Hydroxytetradecanoyl acyl carrier protein NADP plus oxidoreductase, EC 1.1.1.100, 2.3.1.85, 2.3.1.86
   NADP + HMA ⇌ NADPH + 3-oxotetradecanoyl-acp  (cytosol_0)
   Genes: BcWH2_01647 or BcWH2_04457

4. Acyl carrier protein acetyltransferase
   CoA + H+ + hexadecanoyl-acp ⇌ Palmitoyl-CoA + ACP  (cytosol_0)
   Genes: BcWH2_03322

5. Malonyl CoA acyl carrier protein S malonyltransferase, EC 2.3.1.39, 2.3.1.85, 2.3.1.86
   H+ + Malonyl-CoA + ACP ⇌ CoA + Malonyl-acyl-carrierprotein-  (cytosol_0)
   Genes: BcWH2_03322

6. butyryl acyl carrier protein malonyl acyl carrier protein C acyltransferase decarboxylating, EC 2.3.1.179, 2.3.1.180, 2.3.1.41
   Butyryl-ACP + Malonyl-acyl-carrierprotein- → CO2 + 3-Oxohexanoyl-[acp] + ACP  (cytosol_0)
   Genes: ((BcWH2_00346 or BcWH2_02136 or BcWH2_02138) and (BcWH2_04770 or BcWH2_01476 or BcWH2_02639)) or (BcWH2_02130 or BcWH2_05290) or BcWH2_05259

7. (3R)-3-Hydroxyhexanoyl-[acyl-carrier-protein]:NADP+ oxidoreductase, EC 1.1.1.100, 2.3.1.85, 2.3.1.86
   NADP + D-3-Hydroxyhexanoyl-[acp] ⇌ NADPH + 3-Oxohexanoyl-[acp]  (cytosol_0)
   Genes: BcWH2_04457 or BcWH2_01647

8. acetyl-CoA:[acyl-carrier-protein] S-acetyltransferase, EC 2.3.1.179, 2.3.1.180, 2.3.1.38
   Acetyl-CoA + ACP ⇌ CoA + Acetyl-ACP  (cytosol_0)
   Genes: (BcWH2_02136 or BcWH2_02138 or BcWH2_00346) and (BcWH2_02639 or BcWH2_01476 or BcWH2_04770)

9. Acyl acyl carrier protein malonyl acyl carrier protein C acyltransferase decarboxylating, EC 2.3.1.179, 2.3.1.180, 2.3.1.41
   Malonyl-acyl-carrierprotein- + Acetyl-ACP → CO2 + Acetoacetyl-ACP + ACP  (cytosol_0)
   Genes: ((BcWH2_02136 or BcWH2_02138 or BcWH2_00346) and (BcWH2_04770 or BcWH2_01476 or BcWH2_02639)) or (BcWH2_05290 or BcWH2_02130) or BcWH2_05259

10. (3R)-3-Hydroxybutanoyl-[acyl-carrier protein]:NADP+ oxidoreductase, EC 1.1.1.100, 2.3.1.85, 2.3.1.86
   NADP + (R)-3-Hydroxybutanoyl-[acyl-carrier protein] ⇌ NADPH + Acetoacetyl-ACP  (cytosol_0)
   Genes: BcWH2_01647 or BcWH2_04457

11. hexanoyl acyl carrier protein malonyl acyl carrier protein C acyltransferase decarboxylating, EC 2.3.1.179, 2.3.1.180, 2.3.1.41
   H+ + Hexanoyl-ACP + Malonyl-acyl-carrierprotein- → CO2 + 3-oxooctanoyl-acp + ACP  (cytosol_0)
   Genes: ((BcWH2_02138 or BcWH2_02136 or BcWH2_00346) and (BcWH2_02639 or BcWH2_04770 or BcWH2_01476)) or (BcWH2_02130 or BcWH2_05290) or BcWH2_05259

12. (3R)-3-Hydroxyoctanoyl-[acyl-carrier-protein]:NADP+ oxidoreductase, EC 1.1.1.100, 2.3.1.85, 2.3.1.86
   NADP + (R)-3-Hydroxyoctanoyl-[acyl-carrier protein] ⇌ NADPH + H+ + 3-oxooctanoyl-acp  (cytosol_0)
   Genes: BcWH2_04457 or BcWH2_01647

13. Decanoyl acyl carrier protein malonyl acyl carrier protein C acyltransferase decarboxylating, EC 2.3.1.179, 2.3.1.180, 2.3.1.41
   Decanoyl-ACP + Malonyl-acyl-carrierprotein- → CO2 + 3-oxododecanoyl-acp + ACP  (cytosol_0)
   Genes: ((BcWH2_02639 or BcWH2_01476 or BcWH2_04770) and (BcWH2_00346 or BcWH2_02138 or BcWH2_02136)) or (BcWH2_05290 or BcWH2_02130) or BcWH2_05259

14. (3R)-3-Hydroxydodecanoyl-[acyl-carrier-protein]:NADP+ oxidoreductase, EC 1.1.1.100, 2.3.1.85, 2.3.1.86
   NADP + D-3-Hydroxydodecanoyl-[acp] ⇌ NADPH + 3-oxododecanoyl-acp  (cytosol_0)
   Genes: BcWH2_04457 or BcWH2_01647

15. Tetradecanoyl acyl carrier protein malonyl acyl carrier protein C acyltransferase decarboxylating, EC 2.3.1.179, 2.3.1.180, 2.3.1.41
   Myristoyl-ACP + Malonyl-acyl-carrierprotein- → CO2 + 3-oxohexadecanoyl-acp + ACP  (cytosol_0)
   Genes: ((BcWH2_00346 or BcWH2_02138 or BcWH2_02136) and (BcWH2_02639 or BcWH2_04770 or BcWH2_01476)) or (BcWH2_02130 or BcWH2_05290) or BcWH2_05259

16. (3R)-3-Hydroxypalmitoyl-[acyl-carrier-protein]:NADP+ oxidoreductase, EC 1.1.1.100, 2.3.1.85, 2.3.1.86
   NADP + R-3-hydroxypalmitoyl-acyl-carrierprotein- ⇌ NADPH + 3-oxohexadecanoyl-acp  (cytosol_0)
   Genes: BcWH2_04457 or BcWH2_01647

17. Octanoyl acyl carrier protein malonyl acyl carrier protein C acyltransferase decarboxylating, EC 2.3.1.179, 2.3.1.180, 2.3.1.41
   Octanoyl-ACP + Malonyl-acyl-carrierprotein- → CO2 + 3-oxodecanoyl-acp + ACP  (cytosol_0)
   Genes: ((BcWH2_01476 or BcWH2_04770 or BcWH2_02639) and (BcWH2_00346 or BcWH2_02138 or BcWH2_02136)) or (BcWH2_02130 or BcWH2_05290) or BcWH2_05259

18. (3R)-3-Hydroxydecanoyl-[acyl-carrier-protein]:NADP+ oxidoreductase, EC 1.1.1.100, 2.3.1.85, 2.3.1.86
   NADP + (R)-3-Hydroxydecanoyl-[acyl-carrier protein] ⇌ NADPH + H+ + 3-oxodecanoyl-acp  (cytosol_0)
   Genes: BcWH2_01647 or BcWH2_04457

19. Decanoyl acyl carrier protein malonyl CoA C acyltransferasedecarboxylating oxoacyl and enoyl reducing, EC 1.3.1.9, 2.3.1.86
   NADH + 2 H+ + (2E)-Decenoyl-[acp] → NAD + Decanoyl-ACP  (cytosol_0)
   Genes: BcWH2_01982

20. Butyryl acyl carrier protein malonyl CoA C acyltransferasedecarboxylating oxoacyl and enoyl reducing, EC 1.3.1.9, 2.3.1.86
   NADH + 2 H+ + But-2-enoyl-[acyl-carrier protein] → NAD + Butyryl-ACP  (cytosol_0)
   Genes: BcWH2_01982

21. rxn07579, EC 1.3.1.-, 1.3.1.9
   NADH + H+ + (2E)-Octadecenoyl-[acp] ⇌ NAD + Stearoyl-[acyl-carrier protein]  (cytosol_0)
   Genes: BcWH2_01982

22. Octanoyl acyl carrier protein malonyl CoA C acyltransferasedecarboxylating oxoacyl and enoyl reducing, EC 1.3.1.9, 2.3.1.86
   NADH + H+ + (2E)-Octenoyl-[acp] → NAD + Octanoyl-ACP  (cytosol_0)
   Genes: BcWH2_01982

23. Palmitate:CoA ligase (AMP-forming), EC 6.2.1.3
   ATP + CoA + Palmitate → PPi + AMP + H+ + Palmitoyl-CoA  (cytosol_0)
   Genes: BcWH2_02911 or BcWH2_03487 or BcWH2_04950 or BcWH2_01474 or BcWH2_00187 or BcWH2_01045 or BcWH2_04460 or BcWH2_03074

24. Acetyl-CoA:carbon-dioxide ligase (ADP-forming), EC 6.4.1.2
   ATP + Acetyl-CoA + H2CO3 ⇌ ADP + Phosphate + H+ + Malonyl-CoA  (cytosol_0)
   Genes: BcWH2_04664 or BcWH2_04895

25. Hexadecanoyl acyl carrier protein malonyl CoA C acyltransferasedecarboxylating oxoacyl and enoyl reducing, EC 1.3.1.9, 2.3.1.86
   NADH + H+ + (2E)-Hexadecenoyl-[acp] → NAD + hexadecanoyl-acp  (cytosol_0)
   Genes: BcWH2_01982

26. Tetradecanoyl acyl carrier protein malonyl CoA C acyltransferasedecarboxylating oxoacyl and enoyl reducing, EC 1.3.1.9, 2.3.1.86
   NADH + 2 H+ + (2E)-Tetradecenoyl-[acp] → NAD + Myristoyl-ACP  (cytosol_0)
   Genes: BcWH2_01982

27. Hexanoyl acyl carrier protein malonyl CoA C acyltransferasedecarboxylating oxoacyl and enoyl reducing, EC 1.3.1.9, 2.3.1.86
   NADH + H+ + (2E)-Hexenoyl-[acp] → NAD + Hexanoyl-ACP  (cytosol_0)
   Genes: BcWH2_01982